One subsystem of GCA_000026225.1 (dienerlab/2026_strain_course), a genome-scale metabolic model of an organism or community that the file does not name: 7 reactions and 8 genes.

reaction | equation | compartment | EC | gene rule | PMID
Protocatechuate:oxygen 3,4-oxidoreductase (decyclizing) | O2 + Protocatechuate => 2 H+ + 3-Carboxy-cis,cis-muconate | cytosol | 1.13.11.3 | CU928158_2_1411 | -
3-oxoadipate:NAD+ oxidoreductase | H+ + NADH + Maleylacetate => NAD + 3-Oxoadipate | cytosol | 1.3.1.32 | CU928158_2_1428 or CU928158_2_1459 or CU928158_2_1518 or CU928158_2_2914 or CU928158_2_3404 or CU928158_2_382 | -
3-oxoadipate:NADP+ oxidoreductase | H+ + NADPH + Maleylacetate => NADP + 3-Oxoadipate | cytosol | 1.3.1.32 | CU928158_2_1428 or CU928158_2_1459 or CU928158_2_1518 or CU928158_2_2914 or CU928158_2_3404 or CU928158_2_382 | -
Gallate:oxygen 3,4-oxidoreductase (decyclizing) | O2 + Gallate => H2O + H+ + 2-Pyrone-4,6-dicarboxylate | cytosol | 1.13.11.3 | - | -
rxn03590 | O2 + 4-Sulfocatechol => 2 H+ + 3-Sulfomuconate | cytosol | 1.13.11.3 | CU928158_2_1411 | -
4-Sulfolactone lyase | H+ + 3-Sulfomuconate <=> 4-Sulfolactone | cytosol | 5.5.1.- | CU928158_2_1538 | -
maleylacetate reductase | H+ + NADH + 5-Methylmaleylacetate => NAD + 2-Methyl-3-oxoadipate | cytosol | 1.3.1.32 | CU928158_2_1428 or CU928158_2_1459 or CU928158_2_1518 or CU928158_2_2914 or CU928158_2_3404 or CU928158_2_382 | -

Genes: CU928158_2_1411, CU928158_2_1428, CU928158_2_1459, CU928158_2_1518, CU928158_2_2914, CU928158_2_3404, CU928158_2_382, CU928158_2_1538

Subsystem: 4-sulfocatechol degradation